Path2Models BMID000000141319: Biosynthesis of ansamycins
Organism: Staphylococcus aureus (strain Newman)
1 reaction and 1 gene.
The model assigns no subsystems; reactions are grouped by the KEGG pathway of their KEGG reaction, so a group may be only a fragment of its pathway. Arrows are two-way because the pipeline did not curate directions.

reaction | equation | compartment | EC | gene rule | PMID
sedoheptulose-7-phosphate:D-glyceraldehyde-3-phosphate glycolaldehydetransferase | sedoheptulose 7-phosphate(2-) + 1-deoxy-1-imino-D-erythrose 4-phosphate <-> 3-amino-3-deoxy-D-fructose 6-phosphate + D-ribose 5-phosphate | intracellular | 2.2.1.-, 2.2.1.1 | NWMN_1254 | -